SRR9275422.asm1 (Gibbons-Lab/2021_microbiome_course_data): Arginine and proline metabolism
Organism: an organism or community that the file does not name
30 reactions and 19 genes.
The model file names no subsystems; reactions are grouped by the subsystem or pathway that their identifiers have in BiGG, VMH, KEGG or MetaCyc, so a group may be only a fragment of its pathway.

- 4-Aminobutanoate + 2-Oxoglutarate → L-Glutamate + Succinic semialdehyde in the cytosol. 4-aminobutyrate transaminase (EC 2.6.1.19), encoded by k141_23_36.
- Acetyl-CoA + L-Glutamate → N-Acetyl-L-glutamate + Coenzyme A + H+ in the cytosol. N-acetylglutamate synthase (EC 2.3.1.1), encoded by k141_23_37 or k141_23_38.
- N-Acetyl-L-glutamate + ATP → N-Acetyl-L-glutamyl 5-phosphate + ADP in the cytosol. Acetylglutamate kinase (EC 2.7.2.8), encoded by k141_23_37.
- N-Acetyl-L-glutamate 5-semialdehyde + Nicotinamide adenine dinucleotide phosphate + Phosphate ⇌ N-Acetyl-L-glutamyl 5-phosphate + H+ + Nicotinamide adenine dinucleotide phosphate - reduced in the cytosol. N-acetyl-g-glutamyl-phosphate reductase (EC 1.2.1.38), encoded by k141_23_39.
- N2-Acetyl-L-ornithine + 2-Oxoglutarate ⇌ N-Acetyl-L-glutamate 5-semialdehyde + L-Glutamate in the cytosol. Acetylornithine transaminase (EC 2.6.1.11), encoded by k141_23_36.
- ATP + L-Glutamate → ADP + L-Glutamate 5-phosphate in the cytosol. Glutamate 5-kinase (EC 2.7.2.11), encoded by k141_10_257 or k141_23_5.
- L-Glutamate 5-phosphate + H+ + Nicotinamide adenine dinucleotide phosphate - reduced → L-Glutamate 5-semialdehyde + Nicotinamide adenine dinucleotide phosphate + Phosphate in the cytosol. Glutamate-5-semialdehyde dehydrogenase (EC 1.2.1.41), encoded by k141_23_5.
- L-Glutamate 5-semialdehyde → 1-Pyrroline-5-carboxylate + H2O + H+ in the cytosol. L-glutamate 5-semialdehyde dehydratase (spontaneous), spontaneous (no gene).
- 1-Pyrroline-5-carboxylate + 2 H+ + Nicotinamide adenine dinucleotide phosphate - reduced → Nicotinamide adenine dinucleotide phosphate + L-Proline in the cytosol. Pyrroline-5-carboxylate reductase (EC 1.5.1.2), encoded by k141_16_59.
- 1-Pyrroline-5-carboxylate + 2 H+ + Nicotinamide adenine dinucleotide - reduced → Nicotinamide adenine dinucleotide + L-Proline in the cytosol. Pyrroline-5-carboxylate reductase(nadh) (EC 1.5.1.2, 1.5.99.8), encoded by k141_16_59.
- 2-Oxoglutarate + Ornithine ⇌ L-Glutamate 5-semialdehyde + L-Glutamate in the cytosol. Ornithine transaminase (EC 2.6.1.13), encoded by k141_23_36.
- L-Glutamate 5-phosphate + H+ + Nicotinamide adenine dinucleotide - reduced → L-Glutamate 5-semialdehyde + Nicotinamide adenine dinucleotide + Phosphate in the cytosol. Glutamate 5 semialdehyde dehydrogenase (EC 1.2.1.41), encoded by k141_23_5.
- H2O + Nicotinamide adenine dinucleotide + Succinic semialdehyde → 2 H+ + Nicotinamide adenine dinucleotide - reduced + Succinate in the cytosol. Succinate-semialdehyde dehydrogenase (NAD) (EC 1.2.1.16, 1.2.1.24), encoded by k141_21_66.
- H2O + Nicotinamide adenine dinucleotide phosphate + Succinic semialdehyde → 2 H+ + Nicotinamide adenine dinucleotide phosphate - reduced + Succinate in the cytosol. Succinate-semialdehyde dehydrogenase (NADP) (EC 1.2.1.16, 1.2.1.79), encoded by k141_21_66.
- N2-Acetyl-L-ornithine + H2O → Acetate + Ornithine in the cytosol. Acetylornithine deacetylase (EC 3.5.1.14, 3.5.1.16), encoded by k141_23_38 or k141_28_26.
- Carbamoyl phosphate + Ornithine ⇌ L-Citrulline + H+ + Phosphate in the cytosol. Ornithine carbamoyltransferase (EC 2.1.3.3), encoded by k141_23_35.
- L-Aspartate + ATP + L-Citrulline → AMP + N(omega)-(L-Arginino)succinate + H+ + Diphosphate in the cytosol. Argininosuccinate synthase (EC 6.3.4.5), encoded by k141_23_32 or k141_23_33.
- N(omega)-(L-Arginino)succinate ⇌ L-Arginine + Fumarate in the cytosol. Argininosuccinate lyase (EC 4.3.2.1), encoded by k141_16_121 or k141_23_32.
- L-Arginine + Pyruvate ⇌ 2-Oxoarginine + L-Alanine in the cytosol. L Arginine pyruvate transaminase (EC 2.6.1.84), encoded by k141_10_258.
- S-Adenosyl-L-methionine + H+ → S-Adenosylmethioninamine + CO2 in the cytosol. Adenosylmethionine decarboxylase (EC 4.1.1.50), no gene assigned.
- S-Adenosylmethioninamine + Putrescine → 5-Methylthioadenosine + H+ + Spermidine in the cytosol. Spermidine synthase (EC 2.5.1.16), no gene assigned.
- 5-Methylthioadenosine + H2O → 5-Methylthio-D-ribose + Adenine in the cytosol. Methylthioadenosine nucleosidase (EC 3.2.2.16, 3.2.2.9), encoded by k141_21_23.
- 5-Methylthio-D-ribose + ATP → 5-Methylthio-5-deoxy-D-ribose 1-phosphate + ADP + H+ in the cytosol. 5-methylthioribose kinase (EC 2.7.1.100), no gene assigned.
- 5-Methylthio-5-deoxy-D-ribose 1-phosphate ⇌ 5-Methylthio-5-deoxy-D-ribulose 1-phosphate in the cytosol. 5-methylthioribose-1-phosphate isomerase (EC 5.3.1.23), no gene assigned.
- 5-Methylthio-5-deoxy-D-ribulose 1-phosphate → 2,3-diketo-5-methylthio-1-phosphopentane + H2O in the cytosol. 5-Methylthio-5-deoxy-D-ribulose 1-phosphate dehydratase (EC 4.2.1.109), no gene assigned.
- 2 ATP + L-Glutamine + H2O + Bicarbonate → 2 ADP + Carbamoyl phosphate + L-Glutamate + 2 H+ + Phosphate in the cytosol. Carbamoyl-phosphate synthase (glutamine-hydrolysing) (EC 6.3.5.5), encoded by k141_16_140 or k141_16_141 or k141_8_135 or (k141_10_225 and k141_16_140) or (k141_16_140 and k141_16_141).
- 2-Oxoglutarate + L erythro 4 Hydroxyglutamate → 4 Hydroxy 2 oxoglutarate + L-Glutamate in the cytosol. L erythro 4 Hydroxyglutamate2 oxoglutarate aminotransferase (EC 2.6.1.23), encoded by k141_10_258.
- L 1 Pyrroline 3 hydroxy 5 carboxylate + 2 H+ + Nicotinamide adenine dinucleotide phosphate - reduced ⇌ Trans 4 Hydroxy L proline + Nicotinamide adenine dinucleotide phosphate in the cytosol. L hydroxyproline reductase  NADP (EC 1.5.1.12, 1.5.1.2), encoded by k141_16_59.
- Trans 4 Hydroxy L proline + Nicotinamide adenine dinucleotide ⇌ L 1 Pyrroline 3 hydroxy 5 carboxylate + 2 H+ + Nicotinamide adenine dinucleotide - reduced in the cytosol. Trans-4-Hydroxy-L-proline:NAD+ 5-oxidoreductase Arginine and proline metabolism EC:1.5.1.2 (EC 1.5.1.12), encoded by k141_16_59.
- L 1 Pyrroline 3 hydroxy 5 carboxylate + 2 H2O + Nicotinamide adenine dinucleotide → L erythro 4 Hydroxyglutamate + H+ + Nicotinamide adenine dinucleotide - reduced in the cytosol. L-1-pyrroline-3-hydroxy-5-carboxylate dehydrogenase (EC 1.2.1.88, 1.5.1.12), no gene assigned.